Novobiocin biosynthesis - Acinetobacter baumannii AYE
KEGG pathway aby00401
Organism: Acinetobacter baumannii AYE (Prokaryotes > Bacteria > other Gammaproteobacteria > Acinetobacter)
Projected from a reference pathway through KEGG orthologs, so not all of it need apply to this organism.
Class: Metabolism > Biosynthesis of other secondary metabolites

## Reactions
- L-Tyrosine <=> 3-(4-Hydroxyphenyl)pyruvate. L-Tyrosine + 2-Oxoglutarate <=> 3-(4-Hydroxyphenyl)pyruvate + L-Glutamate (R00734, EC 2.6.1.1, 2.6.1.57, 2.6.1.9). Catalysed by aspartate aminotransferase: aspC (ABAYE0951); histidinol-phosphate aminotransferase: hisC (ABAYE3130); aromatic-amino-acid transaminase: tyrB (ABAYE3795).
- Prephenate => 3-(4-Hydroxyphenyl)pyruvate. Prephenate + NAD+ <=> 3-(4-Hydroxyphenyl)pyruvate + CO2 + NADH + H+ (R01728, EC 1.3.1.12). Catalysed by cyclohexadieny/prephenate dehydrogenase / 3-phosphoshikimate 1-carboxyvinyltransferase: ABAYE1207.
